Pathway: Glycine, serine and threonine metabolism - Streptomyces sp. 71268
KEGG pathway strz00260
Organism: Streptomyces sp. 71268 (Prokaryotes > Bacteria > Actinomycetota > Streptomyces)
Genes are placed on KEGG's reference pathway by orthology. The organism may not use every step.
Only part of this genome's gene assignments is listed here.
Class: Metabolism > Amino acid metabolism

Serine biosynthesis, glycerate-3P => serine (module M00020, complete in this genome):
1) 3-Phospho-D-glycerate <=> 3-Phosphonooxypyruvate. 3-Phospho-D-glycerate + NAD+ <=> 3-Phosphonooxypyruvate + NADH + H+ (R01513, EC 1.1.1.95). Catalysed by D-3-phosphoglycerate dehydrogenase / 2-oxoglutarate reductase: serA (OYE22_08100).
2) 3-Phosphonooxypyruvate <=> O-Phospho-L-serine. O-Phospho-L-serine + 2-Oxoglutarate <=> 3-Phosphonooxypyruvate + L-Glutamate (R04173, EC 2.6.1.52). Catalysed by phosphoserine aminotransferase: serC (OYE22_19825).
3) O-Phospho-L-serine => L-Serine. O-Phospho-L-serine + H2O <=> L-Serine + Orthophosphate (R00582, EC 3.1.3.3). Catalysed by phosphoserine phosphatase: OYE22_16275, serB (OYE22_27515).

Glycine cleavage system (module M00621, complete in this genome):
1) Glycine + Lipoylprotein <=> [Protein]-S8-aminomethyldihydrolipoyllysine + CO2 (R03425, EC 1.4.4.2). Catalysed by glycine cleavage system P protein (glycine dehydrogenase): gcvP (OYE22_02040).
2) [Protein]-S8-aminomethyldihydrolipoyllysine + Tetrahydrofolate <=> Dihydrolipoylprotein + 5,10-Methylenetetrahydrofolate + Ammonia (R04125, EC 2.1.2.10). Catalysed by glycine cleavage system T protein (aminomethyltransferase): gcvT (OYE22_08330).
3) Dihydrolipoylprotein => Lipoylprotein. Dihydrolipoylprotein + NAD+ <=> Lipoylprotein + NADH + H+ (R03815, EC 1.8.1.4). Catalysed by dihydrolipoyl dehydrogenase: OYE22_06150, lpdA (OYE22_25920).
4) From the substrate of step 2: Glycine + Tetrahydrofolate => Ammonia + 5,10-Methylenetetrahydrofolate. Glycine + Tetrahydrofolate + NAD+ <=> 5,10-Methylenetetrahydrofolate + Ammonia + CO2 + NADH + H+ (R01221, EC 1.4.1.27). Catalysed by glycine cleavage system P protein (glycine dehydrogenase): gcvP; dihydrolipoyl dehydrogenase: OYE22_06150, lpdA; glycine cleavage system T protein (aminomethyltransferase): gcvT; glycine cleavage system H protein: gcvH (OYE22_08335).

Further reactions:
L-Aspartate 4-semialdehyde => L-2,4-Diaminobutanoate. L-Glutamate + L-Aspartate 4-semialdehyde <=> 2-Oxoglutarate + L-2,4-Diaminobutanoate (R06977, EC 2.6.1.76). Catalysed by diaminobutyrate-2-oxoglutarate transaminase: ectB (OYE22_24700), ectB (OYE22_27245).
L-2,4-Diaminobutanoate => N(gamma)-Acetyldiaminobutyrate. L-2,4-Diaminobutanoate + Acetyl-CoA <=> N(gamma)-Acetyldiaminobutyrate + CoA (R06978, EC 2.3.1.178). Catalysed by L-2,4-diaminobutyric acid acetyltransferase: ectA (OYE22_27250).
L-Homoserine => O-Phospho-L-homoserine. ATP + L-Homoserine <=> ADP + O-Phospho-L-homoserine (R01771, EC 2.7.1.39). Catalysed by homoserine kinase: thrB (OYE22_09010).
Glycine <=> L-Serine. 5,10-Methylenetetrahydrofolate + Glycine + H2O <=> Tetrahydrofolate + L-Serine (R00945, EC 2.1.2.1). Catalysed by glycine hydroxymethyltransferase: OYE22_08340, OYE22_08970.
L-Serine => Pyruvate. L-Serine <=> Pyruvate + Ammonia (R00220, EC 4.3.1.17, 4.3.1.19). Catalysed by L-serine dehydratase: OYE22_08345; threonine dehydratase: ilvA (OYE22_11485), OYE22_24260.
L-2,4-Diaminobutanoate => 1,3-Diaminopropane. L-2,4-Diaminobutanoate <=> 1,3-Diaminopropane + CO2 (R07650, EC 4.1.1.86). Catalysed by L-2,4-diaminobutyrate decarboxylase: OYE22_26795.
Ectoine => 5-Hydroxyectoine. Ectoine + 2-Oxoglutarate + Oxygen <=> 5-Hydroxyectoine + Succinate + CO2 (R08050, EC 1.14.11.55). Catalysed by ectoine hydroxylase: thpD (OYE22_27235).
Glycine <=> L-2-Amino-3-oxobutanoic acid. Acetyl-CoA + Glycine <=> CoA + L-2-Amino-3-oxobutanoic acid (R00371, EC 2.3.1.29). Catalysed by glycine C-acetyltransferase: OYE22_01150.
Aminoacetone => Methylglyoxal. Aminoacetone + H2O + Oxygen <=> Methylglyoxal + Ammonia + Hydrogen peroxide (R02529, EC 1.4.3.21). Catalysed by primary-amine oxidase: OYE22_04945.
L-Threonine => 2-Oxobutanoate. L-Threonine <=> 2-Oxobutanoate + Ammonia (R00996, EC 4.3.1.19). Catalysed by threonine dehydratase: ilvA, OYE22_24260.
L-Threonine => L-2-Amino-3-oxobutanoic acid. L-Threonine + NAD+ <=> L-2-Amino-3-oxobutanoic acid + NADH + H+ (R01465, EC 1.1.1.103). Catalysed by threonine 3-dehydrogenase: tdh (OYE22_01145).
L-Serine => Phosphatidylserine. CDP-diacylglycerol + L-Serine <=> CMP + Phosphatidylserine (R01800, EC 2.7.8.8). Catalysed by CDP-diacylglycerol---serine O-phosphatidyltransferase: pssA (OYE22_05280).
L-Serine => L-Tryptophan. L-Serine + Indoleglycerol phosphate <=> L-Tryptophan + D-Glyceraldehyde 3-phosphate + H2O (R02722, EC 4.2.1.20). Catalysed by tryptophan synthase alpha chain: trpA (OYE22_26625); tryptophan synthase beta chain: trpB (OYE22_26620).
2-Phospho-D-glycerate <=> 3-Phospho-D-glycerate (R01518, EC 5.4.2.11). Catalysed by 2,3-bisphosphoglycerate-dependent phosphoglycerate mutase: OYE22_19145.

Modules complete in this genome:
Serine biosynthesis, glycerate-3P => serine (M00020)
Ectoine biosynthesis, aspartate => ectoine (M00033)
Glycine cleavage system (M00621)
